Lactobacillus sakei strain RI-517 (Tjmoutinho/Lactobacillus): Histidine metabolism
Organism: Latilactobacillus sakei
3 reactions and 3 genes.
The model file names no subsystems; reactions are grouped by the subsystem or pathway that their identifiers have in BiGG, VMH, KEGG or MetaCyc, so a group may be only a fragment of its pathway.

1. N-Formyl-L-aspartate amidohydrolase, EC 3.5.1.15, 3.5.1.8
   H2O + N-Formyl-L-aspartate <-> L-Aspartate + Formate  (cytosol)
   Genes: 1599__SBML_DOTDSBML_DOT__peg_._979

2. N-Formimino-L-glutamate formiminohydrolase, EC 3.5.3.8
   L-Glutamate + Formamide -> H2O + N-Formimino-L-glutamate  (cytosol)
   Genes: 1599__SBML_DOTDSBML_DOT__peg_._1376

3. 5-Formiminotetrahydrofolate:L-glutamate N-formiminotransferase, EC 2.1.2.5
   L-Glutamate + 5-Formiminotetrahydrofolate <-> Tetrahydrofolate + N-Formimino-L-glutamate  (cytosol)
   Genes: 1599__SBML_DOTDSBML_DOT__peg_._1351

Genes: 1599__SBML_DOTDSBML_DOT__peg_._979, 1599__SBML_DOTDSBML_DOT__peg_._1376, 1599__SBML_DOTDSBML_DOT__peg_._1351